Cardiolipin Biosynthesis CL(18:0/22:6(4Z,7Z,10Z,13Z,16Z,19Z)/18:4(6Z,9Z,12Z,15Z)/14:0) (SMP0291140)

Organism: Mus musculus
Category: Metabolite Pathway / Metabolic

Summary
Cardiolipin (CL) is an important component of the inner mitochondrial membrane where it constitutes about 20% of the total lipid composition. It is essential for the optimal function of numerous enzymes that are involved in mitochondrial energy metabolism (Wikipedia). Cardiolipin biosynthesis occurs mainly in the mitochondria, but there also exists an alternative synthesis route for CDP-diacylglycerol that takes place in the endoplasmic reticulum. This second route may supplement this pathway. All membrane-localized enzymes are coloured dark green in the image. First, dihydroxyacetone phosphate (or glycerone phosphate) from glycolysis is used by the cytosolic enzyme glycerol-3-phosphate dehydrogenase [NAD(+)] to synthesize sn-glycerol 3-phosphate. Second, the mitochondrial outer membrane enzyme glycerol-3-phosphate acyltransferase esterifies an acyl-group to the sn-1 position of sn-glycerol 3-phosphate to form 1-acyl-sn-glycerol 3-phosphate (lysophosphatidic acid or LPA). Third, the enzyme 1-acyl-sn-glycerol-3-phosphate acyltransferase converts LPA into phosphatidic acid (PA or 1,2-diacyl-sn-glycerol 3-phosphate) by esterifying an acyl-group to the sn-2 position of the glycerol backbone. PA is then transferred to the inner mitochondrial membrane to continue cardiolipin synthesis. Fourth, magnesium-dependent phosphatidate cytidylyltransferase catalyzes the conversion of PA into CDP-diacylglycerol. Fifth, CDP-diacylglycerol--glycerol-3-phosphate 3-phosphatidyltransferase synthesizes phosphatidylglycerophosphate (PGP). Sixth, phosphatidylglycerophosphatase and protein-tyrosine phosphatase dephosphorylates PGP to form phosphatidylglycerol (PG). Last, cardiolipin synthase catalyzes the synthesis of cardiolipin by transferring a phosphatidyl group from a second CDP-diacylglycerol to PG. It requires a divalent metal cation cofactor.

References
PMID 3027100, PMID 3755721, PMID 3015943, PMID 1721057, PMID 16682971, PMID 16141072